Path2Models BMID000000140780: Pentose and glucuronate interconversions
Organism: Corynebacterium pseudotuberculosis (strain FRC41)
3 reactions and 6 genes.
The model assigns no subsystems; reactions are grouped by the KEGG pathway of their KEGG reaction, so a group may be only a fragment of its pathway. Arrows are two-way because the pipeline did not curate directions.

reaction | equation | compartment | EC | gene rule | PMID
MNXR4653_i: D-Ribulose-5-phosphate 3-epimerase | D-xylulose 5-phosphate(2-) <-> D-ribulose 5-phosphate(2-) | intracellular | 5.1.3.1 | cpfrc_01120 or MetaCyc_GH5Y_1153_MONOMER | -
MNXR37123_i: UTP:alpha-D-glucose-1-phosphate uridylyltransferase | H(+) + diphosphate(3-) + UDP-D-glucose(2-) <-> H(+) + UTP (3-) + alpha-D-glucose 1-phosphate(2-) | intracellular | 2.7.7.9 | cpfrc_00667 or MetaCyc_GH5Y_689_MONOMER | -
MNXR24865_i: UDP-glucose:NAD+ 6-oxidoreductase | H2O + UDP-D-glucose(2-) + 2 NAD(+) <-> 3 H(+) + 2 NADH(2-) + UDP-alpha-D-glucuronate(3-) | intracellular | 1.1.1.22 | cpfrc_01934 or MetaCyc_GH5Y_1991_MONOMER | -